One subsystem of Path2Models BMID000000142824, a genome-scale metabolic model of Neisseria meningitidis serogroup B (strain M01-240149): 14 reactions and 7 genes.
The model assigns no subsystems; reactions are grouped by the KEGG pathway of their KEGG reaction, so a group may be only a fragment of its pathway. Arrows are two-way because the pipeline did not curate directions.

- H(+) + L-glutamine zwitterion + ADP + phosphate <-> NH4(+) + ATP + L-glutamate in the intracellular. L-Glutamate:ammonia ligase (ADP-forming) (EC 6.3.1.2), encoded by NMBM01240149_1725. KEGG R00253.
- H2O + NAD(+) + L-glutamate <-> H(+) + NADH(2-) + NH4(+) + 2-oxoglutarate in the intracellular. L-glutamate:NAD+ oxidoreductase (deaminating) (EC 1.4.1.2, 1.4.1.3, 1.4.1.4), encoded by NMBM01240149_0690 or NMBM01240149_0477. KEGG R00243.
- H2O + NADP(+) + L-glutamate <-> H(+) + NH4(+) + 2-oxoglutarate + NADPH in the intracellular. L-Glutamate:NADP+ oxidoreductase (deaminating) (EC 1.4.1.13, 1.4.1.2, 1.4.1.3, 1.4.1.4), encoded by NMBM01240149_0477 or NMBM01240149_0690. KEGG R00248.
- H(+) + NADH(2-) + 2-oxoglutarate + L-glutamine zwitterion <-> NAD(+) + 2 L-glutamate in the intracellular. L-glutamate:NAD+ oxidoreductase (transaminating) (EC 1.4.1.14), encoded by NMBM01240149_0477 or NMBM01240149_0690. KEGG R00093.
- H(+) + 2-oxoglutarate + L-glutamine zwitterion + NADPH <-> NADP(+) + 2 L-glutamate in the intracellular. L-Glutamate:NADP+ oxidoreductase (transaminating) (EC 1.4.1.13), encoded by NMBM01240149_0477 or NMBM01240149_0690. KEGG R00114.
- H2O + NADP(+) + dinitrogen oxide <-> H(+) + 2 nitric oxide + NADPH in the intracellular. nitrous-oxide:NADP+ oxidoreductase (EC 1.7.1.14, 1.7.2.5), encoded by NMBM01240149_0555. KEGG R09446.
- H2O + nitric oxide + ferricytochrome c <-> H(+) + nitrite + ferrocytochrome c in the intracellular. nitric-oxide:ferricytochrome-c oxidoreductase (EC 1.7.2.1), encoded by NMBM01240149_0554. KEGG R00783.
- H2O + 2 ferricytochrome c + dinitrogen oxide <-> 2 H(+) + 2 nitric oxide + 2 ferrocytochrome c in the intracellular. nitrous-oxide:ferricytochrome-c oxidoreductase (EC 1.7.2.5), encoded by NMBM01240149_0555. KEGG R00294.
- H2O + nitric oxide + an oxidized azurin <-> H(+) + nitrite + a reduced azurin in the intracellular. nitric-oxide:oxidized azurin oxidoreductase (EC 1.7.2.1), encoded by NMBM01240149_0554. KEGG R00785.
- H(+) + nitrite + H2O + flavin mononucleotide + acetaldehyde <-> FMNH2 + nitroethane + dioxygen in the intracellular. ethylnitronate:oxygen 2-oxidoreductase (nitrite-forming) (EC 1.13.12.16), encoded by NMBM01240149_0710. KEGG R00025.
- H2O + dinitrogen oxide + NAD(+) <-> H(+) + NADH(2-) + 2 nitric oxide in the intracellular. nitrous-oxide:NAD+ oxidoreductase (EC 1.7.1.14, 1.7.2.5, 1.7.99.7), encoded by NMBM01240149_0555. KEGG R02492.
- dinitrogen oxide + dinitrogen <-> hydrogen azide + nitric oxide in the intracellular. R09808 (EC 1.7.1.14), encoded by NMBM01240149_0555. KEGG R09808.
- H2O + dinitrogen oxide <-> NH4(+) + nitric oxide in the intracellular. R09809 (EC 1.7.1.14), encoded by NMBM01240149_0555. KEGG R09809.
- H(+) + bicarbonate <-> CO(2) + H2O in the intracellular. carbonate hydro-lyase (carbon-dioxide-forming) (EC 1.6.5.4, 4.2.1.1), encoded by NMBM01240149_0157. KEGG R00132, R10092.

Subsystem: Nitrogen metabolism